Microbial metabolism in diverse environments - Haemophilus influenzae 10810 (serotype b)
KEGG pathway hiu01120
Organism: Haemophilus influenzae 10810 (serotype b) (Prokaryotes > Bacteria > other Gammaproteobacteria > Haemophilus)
Projected from a reference pathway through KEGG orthologs, so not all of it need apply to this organism.
Class: Pathway map

[Pentose phosphate pathway (Pentose phosphate cycle) (module M00004, complete in this genome)]
(1) beta-D-Glucose 6-phosphate <=> D-Glucono-1,5-lactone 6-phosphate. beta-D-Glucose 6-phosphate + NADP+ <=> D-Glucono-1,5-lactone 6-phosphate + NADPH + H+ (R02736, EC 1.1.1.363, 1.1.1.49). Catalysed by glucose-6-phosphate 1-dehydrogenase: HIB_06830. Alternatively: beta-D-Glucose 6-phosphate + NAD+ <=> D-Glucono-1,5-lactone 6-phosphate + NADH + H+ (R10907, EC 1.1.1.363). Catalysed by glucose-6-phosphate 1-dehydrogenase: HIB_06830.
(2) D-Glucono-1,5-lactone 6-phosphate <=> 6-Phospho-D-gluconate. D-Glucono-1,5-lactone 6-phosphate + H2O <=> 6-Phospho-D-gluconate (R02035, EC 3.1.1.31). Catalysed by 6-phosphogluconolactonase: HIB_06820.
(3) 6-Phospho-D-gluconate <=> D-Ribulose 5-phosphate. 6-Phospho-D-gluconate + NADP+ <=> D-Ribulose 5-phosphate + CO2 + NADPH + H+ (R01528, EC 1.1.1.44). Catalysed by 6-phosphogluconate dehydrogenase: HIB_06790. Alternatively: 6-Phospho-D-gluconate + NAD+ <=> D-Ribulose 5-phosphate + CO2 + NADH + H+ (R10221, EC 1.1.1.343). Catalysed by 6-phosphogluconate dehydrogenase: HIB_06790.
(4) D-Ribulose 5-phosphate <=> D-Xylulose 5-phosphate (R01529, EC 5.1.3.1). Catalysed by ribulose-phosphate 3-epimerase: HIB_06910.
(5) From the product of step 3: D-Ribulose 5-phosphate <=> D-Ribose 5-phosphate. D-Ribose 5-phosphate <=> D-Ribulose 5-phosphate (R01056, EC 5.3.1.6). Catalysed by ribose 5-phosphate isomerase A: HIB_05940.
(6) D-Ribose 5-phosphate + D-Xylulose 5-phosphate <=> Sedoheptulose 7-phosphate + D-Glyceraldehyde 3-phosphate. Sedoheptulose 7-phosphate + D-Glyceraldehyde 3-phosphate <=> D-Ribose 5-phosphate + D-Xylulose 5-phosphate (R01641, EC 2.2.1.1). Catalysed by transketolase: HIB_11930.
(7) Sedoheptulose 7-phosphate + D-Glyceraldehyde 3-phosphate <=> D-Erythrose 4-phosphate + D-Fructose 6-phosphate (R08575, EC 2.2.1.2). Catalysed by transaldolase: HIB_12840.
(8) D-Erythrose 4-phosphate + D-Xylulose 5-phosphate <=> D-Fructose 6-phosphate + D-Glyceraldehyde 3-phosphate. D-Fructose 6-phosphate + D-Glyceraldehyde 3-phosphate <=> D-Erythrose 4-phosphate + D-Xylulose 5-phosphate (R01067, EC 2.2.1.1). Catalysed by transketolase: HIB_11930.
(9) D-Fructose 6-phosphate <=> alpha-D-Glucose 6-phosphate. alpha-D-Glucose 6-phosphate <=> D-Fructose 6-phosphate (R13199, EC 5.3.1.9). Catalysed by glucose-6-phosphate isomerase: HIB_17610.
(10) alpha-D-Glucose 6-phosphate <=> beta-D-Glucose 6-phosphate (R02739, EC 5.1.3.15, 5.3.1.9). Catalysed by glucose-6-phosphate 1-epimerase: HIB_14820; glucose-6-phosphate isomerase: HIB_17610.

[Phosphate acetyltransferase-acetate kinase pathway, acetyl-CoA => acetate (module M00579, complete in this genome)]
(1) Acetyl-CoA <=> Acetyl phosphate. Acetyl-CoA + Orthophosphate <=> CoA + Acetyl phosphate (R00230, EC 2.3.1.8). Catalysed by phosphate acetyltransferase: HIB_13610.
(2) Acetyl phosphate <=> Acetate. ATP + Acetate <=> ADP + Acetyl phosphate (R00315, EC 2.7.2.1). Catalysed by acetate kinase: HIB_13620.

[CAM (Crassulacean acid metabolism), dark (module M00168, complete in this genome)]
(1) Phosphoenolpyruvate + CO2 <=> Oxaloacetate. Orthophosphate + Oxaloacetate <=> H2O + Phosphoenolpyruvate + CO2 (R00345, EC 4.1.1.31). Catalysed by phosphoenolpyruvate carboxylase: HIB_18150.
(2) Oxaloacetate <=> (S)-Malate. (S)-Malate + NAD+ <=> Oxaloacetate + NADH + H+ (R00342, EC 1.1.1.37). Catalysed by malate dehydrogenase: HIB_13680.

[Reductive pentose phosphate cycle (Calvin cycle) (module M00165, partly present)]
(1) CO2 + D-Ribulose 1,5-bisphosphate <=> 3-Phospho-D-glycerate. Reaction R00024. No gene is listed for this step.
(2) 3-Phospho-D-glycerate <=> 3-Phospho-D-glyceroyl phosphate. ATP + 3-Phospho-D-glycerate <=> ADP + 3-Phospho-D-glyceroyl phosphate (R01512, EC 2.7.2.3). Catalysed by phosphoglycerate kinase: HIB_06490.
(3) 3-Phospho-D-glyceroyl phosphate <=> D-Glyceraldehyde 3-phosphate. D-Glyceraldehyde 3-phosphate + Orthophosphate + NAD+ <=> 3-Phospho-D-glyceroyl phosphate + NADH + H+ (R01061, EC 1.2.1.12). Catalysed by glyceraldehyde 3-phosphate dehydrogenase (phosphorylating): HIB_00010.
(4) D-Glyceraldehyde 3-phosphate <=> Glycerone phosphate (R01015, EC 5.3.1.1). Catalysed by triosephosphate isomerase (TIM): HIB_08080.
(5) D-Glyceraldehyde 3-phosphate + Glycerone phosphate <=> D-Fructose 1,6-bisphosphate. D-Fructose 1,6-bisphosphate <=> Glycerone phosphate + D-Glyceraldehyde 3-phosphate (R01068, EC 4.1.2.13). Catalysed by fructose-bisphosphate aldolase, class II: HIB_06480.
(6) D-Fructose 1,6-bisphosphate <=> D-Fructose 6-phosphate. D-Fructose 1,6-bisphosphate + H2O <=> D-Fructose 6-phosphate + Orthophosphate (R00762, EC 3.1.3.11). Catalysed by fructose-1,6-bisphosphatase II: HIB_07970; fructose-1,6-bisphosphatase I: HIB_18240.
(7) D-Fructose 6-phosphate + D-Glyceraldehyde 3-phosphate <=> D-Erythrose 4-phosphate + D-Xylulose 5-phosphate. Reaction R01067 (HIB_11930), as in step 8 of module M00004.
(8) D-Erythrose 4-phosphate + Glycerone phosphate <=> Sedoheptulose 1,7-bisphosphate. Sedoheptulose 1,7-bisphosphate <=> Glycerone phosphate + D-Erythrose 4-phosphate (R01829, EC 4.1.2.13). Catalysed by fructose-bisphosphate aldolase, class II: HIB_06480.
(9) From the product of step 7: D-Erythrose 4-phosphate + D-Fructose 6-phosphate <=> Sedoheptulose 7-phosphate + D-Glyceraldehyde 3-phosphate. Reaction R08575 (HIB_12840), as in step 7 of module M00004.
(10) From the product of step 8: Sedoheptulose 1,7-bisphosphate <=> Sedoheptulose 7-phosphate. Reaction R01845. No gene is listed for this step.
(11) Sedoheptulose 7-phosphate + D-Glyceraldehyde 3-phosphate <=> D-Ribose 5-phosphate + D-Xylulose 5-phosphate. Reaction R01641 (HIB_11930), as in step 6 of module M00004.
(12) D-Ribose 5-phosphate <=> D-Ribulose 5-phosphate. Reaction R01056 (HIB_05940), as in step 5 of module M00004.
(13) From the product of step 11: D-Xylulose 5-phosphate <=> D-Ribulose 5-phosphate. Reaction R01529 (HIB_06910), as in step 4 of module M00004.
(14) D-Ribulose 5-phosphate <=> D-Ribulose 1,5-bisphosphate. Reaction R01523. No gene is listed for this step.

[Formaldehyde assimilation, serine pathway (module M00346, partly present)]
(1) Glycine <=> L-Serine. 5,10-Methylenetetrahydrofolate + Glycine + H2O <=> Tetrahydrofolate + L-Serine (R00945, EC 2.1.2.1). Catalysed by glycine hydroxymethyltransferase: HIB_10220.
(2) L-Serine <=> Hydroxypyruvate. Reaction R00588. No gene is listed for this step.
(3) Hydroxypyruvate <=> D-Glycerate. D-Glycerate + NAD+ <=> Hydroxypyruvate + NADH + H+ (R01388, EC 1.1.1.29). Catalysed by glycerate dehydrogenase: HIB_17140.
(4) D-Glycerate <=> 2-Phospho-D-glycerate. D-Glycerate + ATP <=> 2-Phospho-D-glycerate + ADP (R08572, EC 2.7.1.165). Catalysed by glycerate 2-kinase: HIB_01490.
(5) 2-Phospho-D-glycerate <=> Phosphoenolpyruvate. 2-Phospho-D-glycerate <=> Phosphoenolpyruvate + H2O (R00658, EC 4.2.1.11). Catalysed by enolase 1/2/3: HIB_10700.
(6) Phosphoenolpyruvate <=> Oxaloacetate. Reaction R00345 (HIB_18150), as in step 1 of module M00168.
(7) Oxaloacetate <=> (S)-Malate. Reaction R00342 (HIB_13680), as in step 2 of module M00168.
(8) (S)-Malate <=> L-Malyl-CoA. Reaction R01256. No gene is listed for this step.
(9) L-Malyl-CoA <=> Glyoxylate. Reaction R00473. No gene is listed for this step.
(10) Glyoxylate <=> Glycine. Reaction R00588. No gene is listed for this step.

[Dissimilatory nitrate reduction, nitrate => ammonia (module M00530, partly present)]
(1) Nitrate => Nitrite. Nitrite + Acceptor + H2O <=> Nitrate + Reduced acceptor (R00798, EC 1.7.99.-). Catalysed by nitrate reductase (cytochrome): HIB_04580; nitrate reductase (cytochrome), electron transfer subunit: HIB_04610. Alternatively: 2 Ferrocytochrome + Nitrate <=> 2 Ferricytochrome + Nitrite + H2O (R03071, EC 1.9.6.1). Catalysed by nitrate reductase (cytochrome): HIB_04580.
(2) Nitrite <=> Ammonia. Ammonia + 2 H2O + 6 Ferricytochrome c <=> Nitrite + 6 Ferrocytochrome c + 6 H+ (R05712, EC 1.7.2.2). Catalysed by nitrite reductase (cytochrome c-552): HIB_12280.

[Further reactions]
  Acetyl-CoA <=> Malonyl-CoA. ATP + Acetyl-CoA + HCO3- <=> ADP + Orthophosphate + Malonyl-CoA (R00742, EC 6.4.1.2). Catalysed by acetyl-CoA carboxylase, biotin carboxylase subunit: HIB_11100; acetyl-CoA carboxylase carboxyl transferase subunit alpha: HIB_05170; acetyl-CoA carboxylase carboxyl transferase subunit beta: HIB_14150; acetyl-CoA carboxylase biotin carboxyl carrier protein: HIB_11090.
  Succinate <=> Fumarate. Quinone + Succinate <=> Hydroquinone + Fumarate (R02164, EC 1.3.5.1). Catalysed by succinate dehydrogenase flavoprotein subunit: HIB_09680; succinate dehydrogenase iron-sulfur subunit: HIB_09670; succinate dehydrogenase subunit C: HIB_09660; succinate dehydrogenase subunit D: HIB_09650.
  Fumarate <=> (S)-Malate. (S)-Malate <=> Fumarate + H2O (R01082, EC 4.2.1.2). Catalysed by fumarate hydratase, class II: HIB_15690.
  Acetoacetyl-CoA <=> Acetyl-CoA. 2 Acetyl-CoA <=> CoA + Acetoacetyl-CoA (R00238, EC 2.3.1.9). Catalysed by acetyl-CoA C-acetyltransferase: HIB_09020.
  Succinate <=> Succinyl-CoA. ATP + Succinate + CoA <=> ADP + Orthophosphate + Succinyl-CoA (R00405, EC 6.2.1.5). Catalysed by succinyl-CoA synthetase alpha subunit: HIB_13550; succinyl-CoA synthetase beta subunit: HIB_13540.
  2-Oxoglutarate <=> L-Glutamate. L-Glutamate + NADP+ + H2O <=> 2-Oxoglutarate + Ammonia + NADPH + H+ (R00248, EC 1.4.1.4). Catalysed by glutamate dehydrogenase (NADP+): HIB_02410.
  (R)-2-Hydroxyglutarate <=> 2-Oxoglutarate (R13036, EC 1.1.-.-). Catalysed by (R)-2-hydroxyglutarate dehydrogenase: HIB_13200.
  10-Formyltetrahydrofolate <=> 5,10-Methenyltetrahydrofolate. 5,10-Methenyltetrahydrofolate + H2O <=> 10-Formyltetrahydrofolate + H+ (R01655, EC 3.5.4.9). Catalysed by methylenetetrahydrofolate dehydrogenase (NADP+) / methenyltetrahydrofolate cyclohydrolase: HIB_07370.
  5,10-Methenyltetrahydrofolate <=> 5,10-Methylenetetrahydrofolate. 5,10-Methylenetetrahydrofolate + NADP+ <=> 5,10-Methenyltetrahydrofolate + NADPH (R01220, EC 1.5.1.5). Catalysed by methylenetetrahydrofolate dehydrogenase (NADP+) / methenyltetrahydrofolate cyclohydrolase: HIB_07370.
  5,10-Methylenetetrahydrofolate <=> 5-Methyltetrahydrofolate. 5-Methyltetrahydrofolate + NAD+ <=> 5,10-Methylenetetrahydrofolate + NADH + H+ (R07168, EC 1.5.1.54). Catalysed by methylenetetrahydrofolate reductase (NADH): HIB_16520.
  (2R)-3-Sulfolactate <=> 3-Sulfopyruvate. (2R)-3-Sulfolactate + NAD+ <=> 3-Sulfopyruvate + NADH + H+ (R07136, EC 1.1.1.37). Catalysed by malate dehydrogenase: HIB_13680.
  L-Aspartate <=> 4-Phospho-L-aspartate. ATP + L-Aspartate <=> ADP + 4-Phospho-L-aspartate (R00480, EC 2.7.2.4). Catalysed by bifunctional aspartokinase / homoserine dehydrogenase 1: HIB_01470.
  4-Phospho-L-aspartate <=> L-Aspartate 4-semialdehyde. L-Aspartate 4-semialdehyde + Orthophosphate + NADP+ <=> 4-Phospho-L-aspartate + NADPH + H+ (R02291, EC 1.2.1.11). Catalysed by aspartate-semialdehyde dehydrogenase: HIB_07740.
  L-Aspartate 4-semialdehyde <=> L-2,4-Diaminobutanoate. L-Glutamate + L-Aspartate 4-semialdehyde <=> 2-Oxoglutarate + L-2,4-Diaminobutanoate (R06977, EC 2.6.1.76). Catalysed by diaminobutyrate-2-oxoglutarate transaminase: HIB_10880.
  D-Fructose 6-phosphate <=> D-Fructose 1,6-bisphosphate. ATP + D-Fructose 6-phosphate <=> ADP + D-Fructose 1,6-bisphosphate (R00756, EC 2.7.1.11). Catalysed by 6-phosphofructokinase 1: HIB_11210.
  Oxaloacetate <=> Phosphoenolpyruvate. ATP + Oxaloacetate <=> ADP + Phosphoenolpyruvate + CO2 (R00341, EC 4.1.1.49). Catalysed by phosphoenolpyruvate carboxykinase (ATP): HIB_09420.
  (S)-Malate <=> Pyruvate + CO2. (S)-Malate + NADP+ <=> Pyruvate + CO2 + NADPH + H+ (R00216, EC 1.1.1.40). Catalysed by malate dehydrogenase (oxaloacetate-decarboxylating)(NADP+): HIB_14020.
  Glycolate <=> Glyoxylate. Glycolate + NAD+ <=> Glyoxylate + NADH + H+ (R00717, EC 1.1.1.29). Catalysed by glycerate dehydrogenase: HIB_17140.
  Pyruvate <=> Phosphoenolpyruvate. ATP + Pyruvate <=> ADP + Phosphoenolpyruvate (R00200, EC 2.7.1.40). Catalysed by pyruvate kinase: HIB_17580.
  Pyruvate <=> Acetyl-CoA. Pyruvate + CoA + NAD+ <=> Acetyl-CoA + CO2 + NADH + H+ (R00209, EC 1.2.1.104). Catalysed by pyruvate dehydrogenase E1 component: HIB_13910; dihydrolipoyl dehydrogenase: HIB_13890; pyruvate dehydrogenase E2 component (dihydrolipoyllysine-residue acetyltransferase): HIB_13900.
  Pyruvate <=> Acetyl-CoA. Acetyl-CoA + Formate <=> CoA + Pyruvate (R00212, EC 2.3.1.54). Catalysed by formate C-acetyltransferase: HIB_02310.
  2-Oxoglutarate <=> Succinyl-CoA. 2-Oxoglutarate + CoA + NAD+ <=> Succinyl-CoA + CO2 + NADH + H+ (R08549, EC 1.2.1.105). Catalysed by 2-oxoglutarate dehydrogenase E1 component: HIB_18410; dihydrolipoyl dehydrogenase: HIB_13890; 2-oxoglutarate dehydrogenase E2 component (dihydrolipoamide succinyltransferase): HIB_18400.
  L-Glutamate <=> L-Glutamyl-tRNA(Glu). tRNA(Glu) + L-Glutamate + ATP <=> L-Glutamyl-tRNA(Glu) + Diphosphate + AMP (R05578, EC 6.1.1.17). Catalysed by glutamyl-tRNA synthetase: HIB_03930.
  Uroporphyrinogen III <=> Precorrin 2. 2 S-Adenosyl-L-methionine + Uroporphyrinogen III <=> 2 S-Adenosyl-L-homocysteine + Precorrin 2 (R03194, EC 2.1.1.107). Catalysed by uroporphyrin-III C-methyltransferase: HIB_07310.
  3-Phospho-D-glycerate <=> 3-Phosphonooxypyruvate. 3-Phospho-D-glycerate + NAD+ <=> 3-Phosphonooxypyruvate + NADH + H+ (R01513, EC 1.1.1.95). Catalysed by D-3-phosphoglycerate dehydrogenase / 2-oxoglutarate reductase: HIB_05950.
  Glycerone phosphate <=> Methylglyoxal. Glycerone phosphate <=> Methylglyoxal + Orthophosphate (R01016, EC 4.2.3.3). Catalysed by methylglyoxal synthase: HIB_13920.
  D-Ribose 5-phosphate <=> 5-Phospho-alpha-D-ribose 1-diphosphate. ATP + D-Ribose 5-phosphate <=> AMP + 5-Phospho-alpha-D-ribose 1-diphosphate (R01049, EC 2.7.6.1). Catalysed by ribose-phosphate pyrophosphokinase: HIB_17890.
  L-Serine <=> O-Acetyl-L-serine. L-Serine + Acetyl-CoA <=> O-Acetyl-L-serine + CoA (R00586, EC 2.3.1.30). Catalysed by serine O-acetyltransferase: HIB_07340.
  Hydrogen sulfide + O-Acetyl-L-serine <=> Acetate + L-Cysteine. O-Acetyl-L-serine + Hydrogen sulfide <=> L-Cysteine + Acetate (R00897, EC 2.5.1.47). Catalysed by cysteine synthase: HIB_12610.
  L-Serine <=> 5,10-Methylenetetrahydromethanopterin. L-Serine + 5,6,7,8-Tetrahydromethanopterin <=> 5,10-Methylenetetrahydromethanopterin + Glycine + H2O (R09099, EC 2.1.2.1). Catalysed by glycine hydroxymethyltransferase: HIB_10220.
  2-Phospho-D-glycerate <=> 3-Phospho-D-glycerate (R01518, EC 5.4.2.11). Catalysed by 2,3-bisphosphoglycerate-dependent phosphoglycerate mutase: HIB_08880.
  alpha-D-Glucose 6-phosphate <=> beta-D-Fructose 6-phosphate (R02740, EC 5.3.1.9). Catalysed by glucose-6-phosphate isomerase: HIB_17610.
  Formate <=> CO2. Formate + NAD+ <=> H+ + CO2 + NADH (R00519, EC 1.17.1.9). Catalysed by formate dehydrogenase iron-sulfur subunit: HIB_00070; formate dehydrogenase subunit gamma: HIB_00080.
  S-(Hydroxymethyl)glutathione <=> S-Formylglutathione. S-(Hydroxymethyl)glutathione + NAD+ <=> S-Formylglutathione + NADH + H+ (R06983, EC 1.1.1.284). Catalysed by S-(hydroxymethyl)glutathione dehydrogenase / alcohol dehydrogenase: HIB_02360.
  S-Formylglutathione <=> Formate. S-Formylglutathione + H2O <=> Formate + Glutathione (R00527, EC 3.1.2.12). Catalysed by S-formylglutathione hydrolase: HIB_02350.
  L-Aspartate 4-semialdehyde <=> (2S,4S)-4-Hydroxy-2,3,4,5-tetrahydrodipicolinate. L-Aspartate 4-semialdehyde + Pyruvate <=> (2S,4S)-4-Hydroxy-2,3,4,5-tetrahydrodipicolinate + H2O (R10147, EC 4.3.3.7). Catalysed by 4-hydroxy-tetrahydrodipicolinate synthase: HIB_03140.
  L-2,4-Diaminobutanoate <=> 1,3-Diaminopropane. L-2,4-Diaminobutanoate <=> 1,3-Diaminopropane + CO2 (R07650, EC 4.1.1.86). Catalysed by L-2,4-diaminobutyrate decarboxylase: HIB_10850.
  Urea <=> HCO3- + Ammonia. Urea + 2 H2O <=> HCO3- + 2 Ammonia (R13420, EC 3.5.1.5). Catalysed by urease subunit alpha: ureC (HIB_06630); urease subunit beta: HIB_06640; urease subunit gamma: ureA (HIB_06650).
  Ammonia <=> L-Glutamine. ATP + L-Glutamate + Ammonia <=> ADP + Orthophosphate + L-Glutamine (R00253, EC 6.3.1.2). Catalysed by glutamine synthetase: HIB_09980.
  Dimethyl sulfide <=> Dimethyl sulfoxide. Dimethyl sulfide + Menaquinone + H2O <=> Dimethyl sulfoxide + Menaquinol (R09501, EC 1.8.5.3). Catalysed by anaerobic dimethyl sulfoxide reductase subunit A: HIB_12080; anaerobic dimethyl sulfoxide reductase subunit B: HIB_12070; anaerobic dimethyl sulfoxide reductase subunit C: HIB_12060.
  3'-Phosphoadenylyl sulfate <=> Adenylyl sulfate. 3'-Phosphoadenylyl sulfate + H2O <=> Adenylyl sulfate + Orthophosphate (R00508, EC 3.1.3.7). Catalysed by 3'(2'), 5'-bisphosphate nucleotidase: HIB_06840.
  O-Succinyl-L-homoserine + Hydrogen sulfide <=> L-Homocysteine + Succinate (R01288, EC 2.5.1.48). Catalysed by cystathionine gamma-synthase: HIB_00790.
  Thiosulfate <=> Sulfite. Thiosulfate + Cyanide ion <=> Sulfite + Thiocyanate (R01931, EC 2.8.1.1). Catalysed by thiosulfate sulfurtransferase: HIB_08090.
  Carbamoyl phosphate <=> Ammonia + CO2. ATP + Ammonia + HCO3- <=> ADP + Carbamoyl phosphate + H2O (R00150, EC 2.7.2.2). Catalysed by carbamate kinase: HIB_07220.
  D-Glucose 1-phosphate <=> UDP-glucose. UTP + D-Glucose 1-phosphate <=> Diphosphate + UDP-glucose (R00289, EC 2.7.7.9). Catalysed by UTP--glucose-1-phosphate uridylyltransferase: HIB_09450.
  O-Phospho-L-serine <=> L-Serine. O-Phospho-L-serine + H2O <=> L-Serine + Orthophosphate (R00582, EC 3.1.3.3). Catalysed by phosphoserine phosphatase: HIB_11950.
  (R)-Lactate <=> Pyruvate. (R)-Lactate + NAD+ <=> Pyruvate + NADH + H+ (R00704, EC 1.1.1.28). Catalysed by D-lactate dehydrogenase (quinone): HIB_18280; D-lactate dehydrogenase: HIB_00780.
  Ethanol <=> Acetaldehyde. Ethanol + NAD+ <=> Acetaldehyde + NADH + H+ (R00754, EC 1.1.1.1). Catalysed by S-(hydroxymethyl)glutathione dehydrogenase / alcohol dehydrogenase: HIB_02360.
  D-Fructose 1-phosphate <=> Glycerone phosphate. D-Fructose 1-phosphate <=> Glycerone phosphate + D-Glyceraldehyde (R02568, EC 4.1.2.13). Catalysed by fructose-bisphosphate aldolase, class II: HIB_06480.
  alpha-D-Glucose <=> beta-D-Glucose (R01602, EC 5.1.3.3). Catalysed by aldose 1-epimerase: HIB_09510.
  Pyridoxamine <=> Pyridoxal. Pyridoxamine + H2O + Oxygen <=> Pyridoxal + Ammonia + Hydrogen peroxide (R01710, EC 1.4.3.5). Catalysed by pyridoxamine 5'-phosphate oxidase: HIB_09960.
  Pyridoxine <=> Pyridoxal. Pyridoxine + Oxygen <=> Pyridoxal + Hydrogen peroxide (R01711, EC 1.4.3.5). Catalysed by pyridoxamine 5'-phosphate oxidase: HIB_09960.
  L-Homoserine <=> O-Phospho-L-homoserine. ATP + L-Homoserine <=> ADP + O-Phospho-L-homoserine (R01771, EC 2.7.1.39). Catalysed by homoserine kinase: HIB_01460.
  O-Phospho-L-homoserine <=> L-Threonine. O-Phospho-L-homoserine + H2O <=> L-Threonine + Orthophosphate (R01466, EC 4.2.3.1). Catalysed by threonine synthase: HIB_01450.
  L-Homoserine <=> L-Aspartate 4-semialdehyde. L-Homoserine + NAD+ <=> L-Aspartate 4-semialdehyde + NADH + H+ (R01773, EC 1.1.1.3). Catalysed by bifunctional aspartokinase / homoserine dehydrogenase 1: HIB_01470.
  L-Homoserine <=> L-Aspartate 4-semialdehyde. L-Homoserine + NADP+ <=> L-Aspartate 4-semialdehyde + NADPH + H+ (R01775, EC 1.1.1.3). Catalysed by bifunctional aspartokinase / homoserine dehydrogenase 1: HIB_01470.
  L-Homoserine <=> O-Succinyl-L-homoserine. Succinyl-CoA + L-Homoserine <=> CoA + O-Succinyl-L-homoserine (R01777, EC 2.3.1.46). Catalysed by homoserine O-acetyltransferase/O-succinyltransferase: HIB_14180.
  N-Succinyl-LL-2,6-diaminoheptanedioate <=> LL-2,6-Diaminoheptanedioate. N-Succinyl-LL-2,6-diaminoheptanedioate + H2O <=> Succinate + LL-2,6-Diaminoheptanedioate (R02734, EC 3.5.1.18). Catalysed by succinyl-diaminopimelate desuccinylase: HIB_01600.
  LL-2,6-Diaminoheptanedioate <=> meso-2,6-Diaminoheptanedioate (R02735, EC 5.1.1.7). Catalysed by diaminopimelate epimerase: HIB_08820.
  meso-2,6-Diaminoheptanedioate <=> L-Lysine. meso-2,6-Diaminoheptanedioate <=> L-Lysine + CO2 (R00451, EC 4.1.1.20). Catalysed by diaminopimelate decarboxylase: HIB_08580.
  L-Fucose <=> L-Fuculose (R03163, EC 5.3.1.25, 5.3.1.3). Catalysed by L-fucose/D-arabinose isomerase: HIB_07420.
  L-Fuculose <=> L-Fuculose 1-phosphate. ATP + L-Fuculose <=> ADP + L-Fuculose 1-phosphate (R03241, EC 2.7.1.51). Catalysed by L-fuculokinase: HIB_07410.
  L-Fuculose 1-phosphate <=> (S)-Lactaldehyde + Glycerone phosphate. L-Fuculose 1-phosphate <=> Glycerone phosphate + (S)-Lactaldehyde (R02262, EC 4.1.2.17). Catalysed by L-fuculose-phosphate aldolase: HIB_07390.
  D-Fructose <=> D-Fructose 1-phosphate. Protein N(pi)-phospho-L-histidine + D-Fructose <=> Protein histidine + D-Fructose 1-phosphate (R03232, EC 2.7.1.202). Catalysed by fructose PTS system EIIBC or EIIC component: HIB_05760.
  O-Phospho-L-serine <=> 3-Phosphonooxypyruvate. O-Phospho-L-serine + 2-Oxoglutarate <=> 3-Phosphonooxypyruvate + L-Glutamate (R04173, EC 2.6.1.52). Catalysed by phosphoserine aminotransferase: HIB_13240.
  2,3,4,5-Tetrahydrodipicolinate <=> (2S,4S)-4-Hydroxy-2,3,4,5-tetrahydrodipicolinate. 2,3,4,5-Tetrahydrodipicolinate + NAD+ + H2O <=> (2S,4S)-4-Hydroxy-2,3,4,5-tetrahydrodipicolinate + NADH + H+ (R04198, EC 1.17.1.8). Catalysed by 4-hydroxy-tetrahydrodipicolinate reductase: HIB_14630.
  2,3,4,5-Tetrahydrodipicolinate <=> (2S,4S)-4-Hydroxy-2,3,4,5-tetrahydrodipicolinate. 2,3,4,5-Tetrahydrodipicolinate + NADP+ + H2O <=> (2S,4S)-4-Hydroxy-2,3,4,5-tetrahydrodipicolinate + NADPH + H+ (R04199, EC 1.17.1.8). Catalysed by 4-hydroxy-tetrahydrodipicolinate reductase: HIB_14630.
  2,3,4,5-Tetrahydrodipicolinate <=> N-Succinyl-2-L-amino-6-oxoheptanedioate. Succinyl-CoA + 2,3,4,5-Tetrahydrodipicolinate + H2O <=> CoA + N-Succinyl-2-L-amino-6-oxoheptanedioate (R04365, EC 2.3.1.117). Catalysed by 2,3,4,5-tetrahydropyridine-2,6-dicarboxylate N-succinyltransferase: HIB_18130.
  trans-3-Chloro-2-propene-1-ol <=> trans-3-Chloroallyl aldehyde. trans-3-Chloro-2-propene-1-ol + NAD+ <=> trans-3-Chloroallyl aldehyde + NADH + H+ (R05233, EC 1.1.1.1). Catalysed by S-(hydroxymethyl)glutathione dehydrogenase / alcohol dehydrogenase: HIB_02360.
  cis-3-Chloro-2-propene-1-ol <=> cis-3-Chloroallyl aldehyde. cis-3-Chloro-2-propene-1-ol + NAD+ <=> cis-3-Chloroallyl aldehyde + NADH + H+ (R05234, EC 1.1.1.1). Catalysed by S-(hydroxymethyl)glutathione dehydrogenase / alcohol dehydrogenase: HIB_02360.
  1-Hydroxymethylnaphthalene <=> 1-Naphthaldehyde. 1-Hydroxymethylnaphthalene + NAD+ <=> 1-Naphthaldehyde + NADH + H+ (R06917, EC 1.1.1.1). Catalysed by S-(hydroxymethyl)glutathione dehydrogenase / alcohol dehydrogenase: HIB_02360.
  (2-Naphthyl)methanol <=> 2-Naphthaldehyde. (2-Naphthyl)methanol + NAD+ <=> 2-Naphthaldehyde + NADH + H+ (R06927, EC 1.1.1.1). Catalysed by S-(hydroxymethyl)glutathione dehydrogenase / alcohol dehydrogenase: HIB_02360.
  3-Hydroxy-5-oxohexanoate <=> 3-Hydroxy-5-oxohexanoyl-CoA. 3-Hydroxy-5-oxohexanoate + Acetyl-CoA <=> 3-Hydroxy-5-oxohexanoyl-CoA + Acetate (R07832, EC 2.8.3.8). Catalysed by acetate CoA/acetoacetate CoA-transferase alpha subunit: HIB_09050; acetate CoA/acetoacetate CoA-transferase beta subunit: HIB_09040.

[Other genes on the map]
  HIB_07400: L-fucose mutarotase [K02431; EC 5.1.3.29]
  HIB_04830: [2Fe-2S] ferredoxin [K04755]

[Modules complete in this genome]
  Pentose phosphate pathway (Pentose phosphate cycle) (M00004)
  Pentose phosphate pathway, oxidative phase, glucose-6P => ribulose-5P (M00006)
  Pentose phosphate pathway, non-oxidative phase, fructose-6P => ribose-5P (M00007)
  Phosphate acetyltransferase-acetate kinase pathway, acetyl-CoA => acetate (M00579)
  CAM (Crassulacean acid metabolism), dark (M00168)

[Related pathways]
  Glycolysis / Gluconeogenesis; Citrate cycle (TCA cycle); Pentose phosphate pathway; Pentose and glucuronate interconversions; Fructose and mannose metabolism; Purine metabolism; Glycine, serine and threonine metabolism; Lysine biosynthesis; Lysine degradation; Tyrosine metabolism; Phenylalanine metabolism; Benzoate degradation; Inositol phosphate metabolism; Pyruvate metabolism; Chloroalkane and chloroalkene degradation; Naphthalene degradation; Glyoxylate and dicarboxylate metabolism; Methane metabolism; Carbon fixation by Calvin cycle; Other carbon fixation pathways; Vitamin B6 metabolism; Nicotinate and nicotinamide metabolism; Nitrogen metabolism; Sulfur metabolism
